Fructose and mannose metabolism in Bordetella bronchialis
Subsystem of 463025.4 (emmamglass/ProbioticsAndWomensHealth), a genome-scale metabolic model of Bordetella bronchialis. It holds 13 reactions and 30 genes.
The model file names no subsystems; reactions are grouped by the subsystem or pathway that their identifiers have in BiGG, VMH, KEGG or MetaCyc, so a group may be only a fragment of its pathway.
Gene identifiers with a prefix, such as psab:PSAB_20225, appear to be sequence matches in KEGG and can belong to other species.

1. L-Rhamnonate hydro-lyase (rxn02676_c), EC 4.2.1.90
   L-Rhamnonate -> 2-Dehydro-3-deoxy-L-rhamnonate + H2O  (cytosol)
   Genes: psab:PSAB_20225 or hadh:FRZ61_45970 or rca:Rcas_3855 or rah:Rahaq_0395 or sus:Acid_5323 or mint:C7M51_03600 or pao:Pat9b_0587 or ttr:Tter_2518 or pgz:C2E15_00640 or sod:Sant_1383

2. Mannose-1-Phosphate Guanylyltransferase (rxn33633_c), EC 2.7.7.13
   D-Mannose1-phosphate + GTP -> GDP-mannose + PPi  (cytosol)
   Genes: bbro:BAU06_07525 or nja:NSJP_0212 or adg:Adeg_0495

3. GDP-D-mannose 4,6-dehydratase (rxn38114_c), EC 4.2.1.47
   GDP-mannose -> H2O + GDP-4-dehydro-D-rhamnose  (cytosol)
   Genes: bbro:BAU06_07520

4. GDP-L-fucose synthase (rxn32399_c), EC 1.1.1.271
   GDP-4-dehydro-D-rhamnose + NADPH + H+ <-> GDP-L-fucose + NADP  (cytosol)
   Genes: bbro:BAU06_07515

5. D-Mannose 6-phosphate 1,6-phosphomutase (rxn32754_c), EC 5.4.2.8
   D-Mannose1-phosphate <-> D-mannose-6-phosphate  (cytosol)
   Genes: bbro:BAU06_02580 or bbro:BAU06_07550

6. D-mannose-6-phosphate aldose-ketose-isomerase (rxn32684_c), EC 5.3.1.8
   D-mannose-6-phosphate <-> 6-O-phosphonato-beta-D-fructofuranose  (cytosol)
   Genes: bxe:Bxe_A3713 or bbro:BAU06_07525 or abam:B1s21122_02915 or adg:Adeg_0495

7. Protein-N(pai)-phosphohistidine:sugar N(pai)-phosphotransferase (rxn15351_c), EC 2.7.1.69
   beta-D-Mannose + Protein N-pros-phosphohistidine <-> Protein histidine + D-mannose-6-phosphate  (cytosol)
   Genes: bbro:BAU06_09625 or lzh:D1B17_12095

8. Protein-N(pai)-phosphohistidine:sugar N(pai)-phosphotransferase (rxn06224_c), EC 2.7.1.69
   D-Mannitol + Protein N-pros-phosphohistidine <-> 1-O-phosphonato-D-mannitol + Protein histidine  (cytosol)
   Genes: dat:HRM2_08670

9. Protein-N(pai)-phosphohistidine:sugar N(pai)-phosphotransferase (rxn06348_c), EC 2.7.1.69
   D-Fructose + Protein N-pros-phosphohistidine <-> D-fructose-1-phosphate + Protein histidine  (cytosol)
   Genes: cml:BN424_3127

10. D-Fructose 1-phosphate D-glyceraldehyde-3-phosphate-lyase (rxn38459_c), EC 4.1.2.13
   D-fructose-1-phosphate <-> Glycerone-phosphate + D-Glyceraldehyde  (cytosol)
   Genes: bbro:BAU06_05100

11. L-Fuculose-1-Phosphate Lactaldehyde-Lyase (rxn31851_c), EC 4.1.2.17
   L-Fuculose1-phosphate <-> L-Lactaldehyde + Glycerone-phosphate  (cytosol)
   Genes: jas:FJQ89_26935 or phs:C2L64_44005 or paeh:H70357_13755 or bbro:BAU06_19125

12. D-Allose-6-Phosphate Aldose-Ketose-Isomerase (rxn08113_c), EC 5.3.1.-
   D-Allose 6-phosphate <-> Allulose 6-phosphate  (cytosol)
   Genes: pcay:FRD00_24375

13. beta-D-Fructan fructohydrolase (rxn15088_c), EC 3.2.1.80
   Levan + H2O <-> D-Fructose  (cytosol)
   Genes: marf:CJ739_2575

Genes: bxe:Bxe_A3713, bbro:BAU06_07525, abam:B1s21122_02915, adg:Adeg_0495, psab:PSAB_20225, hadh:FRZ61_45970, rca:Rcas_3855, rah:Rahaq_0395, sus:Acid_5323, mint:C7M51_03600, pao:Pat9b_0587, ttr:Tter_2518, pgz:C2E15_00640, sod:Sant_1383, nja:NSJP_0212, bbro:BAU06_07515, bbro:BAU06_02580, bbro:BAU06_07550, bbro:BAU06_09625, lzh:D1B17_12095, dat:HRM2_08670, cml:BN424_3127, pcay:FRD00_24375, bbro:BAU06_05100, jas:FJQ89_26935, phs:C2L64_44005, paeh:H70357_13755, bbro:BAU06_19125, marf:CJ739_2575, bbro:BAU06_07520